Reactions with no subsystem in Staphylococcus aureus M0066
Subsystem of AGORA2 Staphylococcus aureus M0066, a genome-scale metabolic model of Staphylococcus aureus M0066, version 2.01. It holds 13 reactions and 19 genes.

1. ATP synthase (four protons for one ATP), EC 3.6.3.14
   ADP [cytosol] + 4 proton [extracellular space] + hydrogenphosphate [cytosol] → ATP [cytosol] + Water [cytosol] + 3 proton [cytosol]
   Genes: SWM_RS17595 and unknown genes and SWM_RS17605 and SWM_RS17590 and SWM_RS17600 and SWM_RS17610

2. cytochrome oxidase bd (ubiquinol-8: 2 protons), EC 1.10.3.14
   2 proton [cytosol] + 0.5 O2 [cytosol] + Ubiquinol-8 [cytosol] → Water [cytosol] + 2 proton [extracellular space] + Ubiquinone-8 [cytosol]
   Genes: 1157009.3.1566.peg or 1157009.3.1567.peg

3. hydrogenase (ubiquinone-8: 2 protons), EC 1.12.99.6
   Hydrogen [cytosol] + 2 proton [cytosol] + Ubiquinone-8 [cytosol] → 2 proton [extracellular space] + Ubiquinol-8 [cytosol]
   Genes: unknown genes and SWM_RS11950 and unknown genes

4. NADH dehydrogenase (ubiquinone-8 ), EC 1.6.5.3
   proton + Nicotinamide adenine dinucleotide - reduced + Ubiquinone-8 → Nicotinamide adenine dinucleotide + Ubiquinol-8  (cytosol)
   Genes: (SWM_RS11230 or SWM_RS11245) or SWM_RS08835

5. Nitrate reductase (Ubiquinol-8), EC 1.7.99.4
   2 proton [cytosol] + Nitrate [cytosol] + Ubiquinol-8 [cytosol] → Water [cytosol] + 2 proton [extracellular space] + Nitrite [cytosol] + Ubiquinone-8 [cytosol]
   Genes: 1157009.3.229_3.peg or 1157009.3.230_4.peg or 1157009.3.231_2.peg or 1157009.3.232_1.peg

6. Cytochrome oxidase, proton pump (Menaquinol), EC 1.10.3.12
   4 proton [cytosol] + Menaquinol 8 [cytosol] + 0.5 O2 [cytosol] → Water [cytosol] + 4 proton [extracellular space] + Menaquinone 8 [cytosol]
   Genes: 1157009.3.1537_10.peg or 1157009.3.1538_9.peg or 1157009.3.1539_11.peg or 1157009.3.1540_12.peg

7. NADH dehydrogenase (menaquinone-8 & 0 protons), EC 1.6.5.3
   proton + Menaquinone 8 + Nicotinamide adenine dinucleotide - reduced → Menaquinol 8 + Nicotinamide adenine dinucleotide  (cytosol)
   Genes: (SWM_RS11245 or SWM_RS11230) or SWM_RS08835

8. cytochrome oxidase bd (menaquinol-8: 2 protons), EC 1.10.3.12
   2 proton [cytosol] + Menaquinol 8 [cytosol] + 0.5 O2 [cytosol] → Water [cytosol] + 2 proton [extracellular space] + Menaquinone 8 [cytosol]
   Genes: 1157009.3.1566.peg or 1157009.3.1567.peg

9. bio1
   0.0079397 10-Formyltetrahydrofolate + 0.0079397 2-Demethylmenaquinone 8 + 0.0079397 5-Methyltetrahydrofolate + 0.0079397 acyl carrier protein + 0.0018061 Peptidoglycan polymer (n subunits) + 0.0079397 Adenosylcobalamin + 0.0018061 Anteisoheptadecanoyllipoteichoic acid (n=24), linked, unsubstituted + 0.0018061 Anteisoheptadecanoyllipoteichoic acid (n=24), linked, N-acetyl-D-glucosamine + 0.0018061 Anteisoheptadecanoyllipoteichoic acid (n=24), linked, D-alanine substituted + 0.0018061 Anteisoheptadecanoyllipoteichoic acid (n=24), linked, glucose substituted + 0.26756 L-alanine + 0.0079397 S-Adenosyl-L-methionine + 0.1934 L-arginine + 0.14833 L-asparagine + 0.14833 L-aspartate + 41.2914 ATP + 0.0079397 calcium(2+) + 0.0079397 Chloride + 0.0085871 cardiolipin (tetraoctadecanoyl, n-C18:0) + 0.0085871 cardiolipin (14-methyl-hexadecanoyl, anteiso-C17) + 0.0085871 cardiolipin (15-methyl-hexadecanoyl, iso-C17) + 0.0079397 Coenzyme A + 0.0079397 Co2+ + 0.026124 CTP + 0.0079397 Cu2+ + 0.056954 L-cysteine + 0.018008 dATP + 0.0088698 dCTP + 0.0088698 dGTP + DNA replication + 0.018008 dTTP + 0.0079397 Flavin adenine dinucleotide oxidized + 0.0079397 Fe2+ + 0.0079397 Fe3+ + 0.261 L-glutamine + 0.261 L-glutamate + 0.40933 Glycine + 0.0018061 glycerol teichoic acid (n=45), linked, unsubstituted + 0.0018061 glycerol teichoic acid (n=45), linked, D-ala substituted + 0.0018061 glycerol teichoic acid (n=45), linked, glucose substituted + 0.0079397 Reduced glutathione + 0.042403 GTP + 41.257 proton + 0.081948 L-histidine + 0.0018061 Isoheptadecanoyllipoteichoic acid (n=24), linked, unsubstituted + 0.0018061 Isoheptadecanoyllipoteichoic acid (n=24), linked, N-acetyl-D-glucosamine + 0.0018061 Isoheptadecanoyllipoteichoic acid (n=24), linked, D-alanine substituted + 0.0018061 Isoheptadecanoyllipoteichoic acid (n=24), linked, glucose substituted + 0.27043 L-isoleucine + 0.0079397 potassium + 0.34746 L-leucine + 0.3237 L-lysine + 0.1135 L-methionine + 0.0079397 magnesium + 0.0079397 Mn2+ + 0.0079397 Menaquinone 8 + 0.0079397 Nicotinamide adenine dinucleotide + 0.0079397 Nicotinamide adenine dinucleotide phosphate + 0.0085871 phosphatidylethanolamine (dioctadecanoyl, n-C18:0) + 0.0085871 Phosphatidylethanolamine (14-methyl-hexadecanoyl, anteiso-C17) + 0.0085871 Phosphatidylethanolamine (15-methyl-hexadecanoyl, iso-C17) + 0.0085871 Phosphatidylglycerol (dioctadecanoyl, n-C18:0) + 0.0085871 Phosphatidylglycerol (14-methyl-hexadecanoyl, anteiso-C17) + 0.0085871 Phosphatidylglycerol (15-methyl-hexadecanoyl, iso-C17) + 0.17619 L-phenylalanine + 0.0079397 Protoheme + 0.16103 L-proline + Protein biosynthesis + 0.0079397 Putrescine + 0.0079397 Pyridoxal 5-phosphate + 0.0079397 Ubiquinone-8 + 0.0079397 Riboflavin + RNA transcription + 0.21675 L-serine + 0.0079397 Siroheme + 0.0079397 sulfate + 0.0079397 Spermidine + 0.0018061 Stearoyllipoteichoic acid (n=24), linked, unsubstituted + 0.0018061 Stearoyllipoteichoic acid (n=24), linked, N-acetyl-D-glucosamine + 0.0018061 Stearoyllipoteichoic acid (n=24), linked, D-alanine substituted + 0.0018061 Stearoyllipoteichoic acid (n=24), linked, glucose substituted + 0.0018061 minor teichoic acid (acetylgalactosamine glucose phosphate, n=30) + 0.001806 teichuronic acid (GlcA + GalNac, 45 repeating unit) + 0.0079397 5,6,7,8-Tetrahydrofolate + 0.0079397 Thiamine diphosphate + 0.18684 L-threonine + 0.054496 L-tryptophan + 0.11104 L-tyrosine + 0.0018061 Undecaprenyl diphosphate + 0.001806 UDP-D-glucuronate + 0.028225 UTP + 0.30772 L-valine + 0.0079397 Zinc → 0.0072242 Peptidoglycan polymer (n-1 subunits) + 41.257 ADP + 0.0079397 apoprotein + Produced biomass + 0.0079397 Cobinamide + 0.0079397 5,6-Dimethylbenzimidazole + 45.354 Water + 41.2491 hydrogenphosphate + 0.1849 Diphosphate  (cytosol)

10. Nitrate reductase (Menaquinol-8), EC 1.7.99.4
   2 proton [cytosol] + Menaquinol 8 [cytosol] + Nitrate [cytosol] → Water [cytosol] + 2 proton [extracellular space] + Menaquinone 8 [cytosol] + Nitrite [cytosol]
   Genes: 1157009.3.229_3.peg or 1157009.3.230_4.peg or 1157009.3.231_2.peg or 1157009.3.232_1.peg

11. Trimethylamine N-oxide reductase (menaquinol 8), EC 1.6.6.9
   proton + Menaquinol 8 + Trimethylamine N-oxide → Water + Menaquinone 8 + trimethylamine  (cytosol)

12. NADH dehydrogenase (demethylmenaquinone-8 & 0 protons), EC 1.6.5.3
   2-Demethylmenaquinone 8 + proton + Nicotinamide adenine dinucleotide - reduced → 2-Demethylmenaquinol 8 + Nicotinamide adenine dinucleotide  (cytosol)
   Genes: (SWM_RS11230 or SWM_RS11245) or SWM_RS08835

13. Trimethylamine N-oxide reductase (demethylmenaquinol 8), EC 1.6.6.9
   2-Demethylmenaquinol 8 + proton + Trimethylamine N-oxide → 2-Demethylmenaquinone 8 + Water + trimethylamine  (cytosol)

Genes: SWM_RS17595, SWM_RS17605, SWM_RS17590, SWM_RS17600, SWM_RS17610, 1157009.3.1537_10.peg, 1157009.3.1538_9.peg, 1157009.3.1539_11.peg, 1157009.3.1540_12.peg, 1157009.3.1566.peg, 1157009.3.1567.peg, SWM_RS11950, SWM_RS11245, SWM_RS11230, SWM_RS08835, 1157009.3.229_3.peg, 1157009.3.230_4.peg, 1157009.3.231_2.peg, 1157009.3.232_1.peg